One subsystem of L_rhamnosus_GG (BioSystemsUM/lab_models), a genome-scale metabolic model of an organism or community that the file does not name: 8 reactions and 10 genes.
The model file names no subsystems; reactions are grouped by the subsystem or pathway that their identifiers have in BiGG, VMH, KEGG or MetaCyc, so a group may be only a fragment of its pathway.

1. 5 formyltetrahydrofolate cyclo ligase
   5-Formyltetrahydrofolate + ATP -> ADP + 5,10-Methenyltetrahydrofolate + Phosphate  (cytoplasm)
   Genes: LG00722 [LGG_00722]

2. Methylenetetrahydrofolate dehydrogenase (NADP), EC 1.5.1.5
   5,10-Methylenetetrahydrofolate + NADP+ <-> 5,10-Methenyltetrahydrofolate + NADPH  (cytoplasm)
   Genes: LG00808 [LGG_00808]

3. Glycine cleavage system, EC 1.4.4.2, 1.8.1.4, 2.1.2.10
   Glycine + NAD+ + 5,6,7,8-Tetrahydrofolate -> Ammonium + CO2 + 5,10-Methylenetetrahydrofolate + NADH  (cytoplasm)
   Genes: LG02615 [LGG_02615] or LG00072 [LGG_00072] or LG00195 [LGG_00195]

4. 5,10-methylenetetrahydrofolate reductase (NADH), EC 1.5.1.20
   2 H+ + 5,10-Methylenetetrahydrofolate + NADH -> 5-Methyltetrahydrofolate + NAD+  (cytoplasm)
   Genes: LG00596 [LGG_00596]

5. 5, 10 methylenetetrahydrofolate reductase NADPH, EC 1.5.1.20
   2 H+ + 5,10-Methylenetetrahydrofolate + NADPH -> 5-Methyltetrahydrofolate + NADP+  (cytoplasm)
   Genes: LG00596 [LGG_00596]

6. Dihydrofolate:NADP+ oxidoreductase One carbon pool by folate / Folate biosynthesis EC:1.5.1.3
   Folate + NADPH -> 7,8-Dihydrofolate + NADP+  (cytoplasm)
   Genes: LG01398 [LGG_01398]

7. Formate tetrahydrofolate ligase, EC 6.3.4.3
   ATP + Formate + 5,6,7,8-Tetrahydrofolate -> 10-Formyltetrahydrofolate + ADP + Phosphate  (cytoplasm)
   Genes: LG01465 [LGG_01465]

8. TetrahydrofolateL glutamate gamma ligase ADP forming, EC 6.3.2.17
   10-Formyltetrahydrofolate + ATP + L-Glutamate -> 10-Formyltetrahydrofolyl L-glutamate + ADP + Phosphate  (cytoplasm)
   Genes: LG01102 [LGG_01102] or LG01102 [LGG_01102] or LG01262 [LGG_01262]

Genes: LG00722, LG00596, LG02615, LG00072, LG00195, LG01102, LG01262, LG01398, LG01465, LG00808

Subsystem: Folate Metabolism